One subsystem of 450.90 (emmamglass/PATHGENN), a genome-scale metabolic model of Legionella longbeachae: 3 reactions and 1 gene.
The model file names no subsystems; reactions are grouped by the subsystem or pathway that their identifiers have in BiGG, VMH, KEGG or MetaCyc, so a group may be only a fragment of its pathway.
Gene identifiers with a prefix, such as llo:LLO_2330, appear to be sequence matches in KEGG and can belong to other species.

reaction | equation | compartment | EC | gene rule | PMID
rxn07689 | (+)-7-Isojasmonic acid CoA + Acetyl-CoA <=> 3-Oxo-OPC4-CoA + CoA | cytosol | 2.3.1.16 | llo:LLO_2330 | -
rxn07681 | OPC6-CoA + Acetyl-CoA <=> 3-Oxo-OPC8-CoA + CoA | cytosol | 2.3.1.16 | llo:LLO_2330 | -
rxn07685 | OPC4-CoA + Acetyl-CoA <=> 3-Oxo-OPC6-CoA + CoA | cytosol | 2.3.1.16 | llo:LLO_2330 | -

Subsystem: alpha-Linolenic acid metabolism